Arginine and proline metabolism in an organism or community that the file does not name
Subsystem of CP045359 (sDiegoMart/coralme), a genome-scale metabolic model of an organism or community that the file does not name. It holds 32 reactions and 36 genes.
The model file names no subsystems; reactions are grouped by the subsystem or pathway that their identifiers have in BiGG, VMH, KEGG or MetaCyc, so a group may be only a fragment of its pathway.

reaction | equation | compartment | EC | gene rule | PMID
ACODA: Acetylornithine deacetylase | H2O + N2-Acetyl-L-ornithine → Acetate + Ornithine | cytosol | 3.5.1.14, 3.5.1.16, 2.3.1.1, 2.3.1.35 | G_PA14_68770 [FIU98_01835] or G_PA14_57210 [FIU98_04805] | -
OCBT: Ornithine carbamoyltransferase | Ornithine + Carbamoyl phosphate ⇌ Phosphate + H+ + L-Citrulline | cytosol | 2.1.3.3 | G_PA14_18610 [FIU98_17720] and G_PA14_68340 [FIU98_05460] | -
ARGSS: Argininosuccinate synthase | ATP + L-Aspartate + L-Citrulline → H+ + AMP + Diphosphate + N(omega)-(L-Arginino)succinate | cytosol | 6.3.4.5 | G_PA14_18740 [FIU98_07000] | -
ARGSL: Argininosuccinate lyase | N(omega)-(L-Arginino)succinate ⇌ Fumarate + L-Arginine | cytosol | 4.3.2.1 | G_PA14_69500 [FIU98_01395] | -
ARGDC: Arginine decarboxylase | H+ + L-Arginine → CO2 + Agmatine | cytosol | 4.1.1.19 | G_PA14_63990 [FIU98_03595] or G_PA14_41020 [FIU98_10645] | -
AST: Arginine succinyltransferase | Succinyl-CoA + L-Arginine → H+ + CoA + N2-Succinyl-L-arginine | cytosol | 2.3.1.109 | G_PA14_52690 [FIU98_08455] and G_PA14_52700 [FIU98_08450] | -
SADH: Succinylarginine dihydrolase | 2 H2O + 2 H+ + N2-Succinyl-L-arginine → 2 Ammonium + CO2 + N2-Succinyl-L-ornithine | cytosol | 3.5.3.23 | G_PA14_52660 [FIU98_08465] | -
SOTA: Succinylornithine transaminase | 2-Oxoglutarate + N2-Succinyl-L-ornithine → L-Glutamate + N2-Succinyl-L-glutamate 5-semialdehyde | cytosol | 2.6.1.81, 2.6.1.11, 2.6.1.17 | G_PA14_52720 [FIU98_08445] | -
ACGS: N-acetylglutamate synthase | L-Glutamate + Acetyl-CoA → H+ + CoA + N-Acetyl-L-glutamate | cytosol | 2.3.1.1, 2.3.1.35 | G_PA14_68740 [FIU98_01840] or G_PA14_57210 [FIU98_04805] | -
ACGK: Acetylglutamate kinase | ATP + N-Acetyl-L-glutamate → ADP + N-Acetyl-L-glutamyl 5-phosphate | cytosol | 2.7.2.8 | G_PA14_70280 [FIU98_23340] | -
AGPR: N-acetyl-g-glutamyl-phosphate reductase | Phosphate + NADP+ + N-Acetyl-L-glutamate 5-semialdehyde ⇌ H+ + NADPH + N-Acetyl-L-glutamyl 5-phosphate | cytosol | 1.2.1.38 | G_PA14_08480 [FIU98_21230] | -
ACOTA: Acetylornithine transaminase | 2-Oxoglutarate + N2-Acetyl-L-ornithine ⇌ L-Glutamate + N-Acetyl-L-glutamate 5-semialdehyde | cytosol | 2.6.1.11, 2.6.1.17 | G_PA14_52720 [FIU98_08445] | -
NACODA: N-acetylornithine deacetylase | H2O + N-Acetyl-L-glutamate 5-semialdehyde → Acetate + L-Glutamate 5-semialdehyde | cytosol | 3.5.1.16 | G_PA14_68770 [FIU98_01835] or G_PA14_71180 [FIU98_23075] | -
G5SADs: L-glutamate 5-semialdehyde dehydratase (spontaneous) | L-Glutamate 5-semialdehyde → H2O + H+ + 1-Pyrroline-5-carboxylate | cytosol | - | G_PA_s0001 [PA_s0001] | -
P5CR: Pyrroline-5-carboxylate reductase | 2 H+ + NADPH + 1-Pyrroline-5-carboxylate → NADP+ + L-Proline | cytosol | 1.5.1.2 | G_PA14_05150 [FIU98_22090] | -
GLU5K: Glutamate 5-kinase | ATP + L-Glutamate → ADP + L-Glutamate 5-phosphate | cytosol | 2.7.2.11 | G_PA14_60420 [FIU98_19515] | -
G5SD: Glutamate-5-semialdehyde dehydrogenase | H+ + NADPH + L-Glutamate 5-phosphate → Phosphate + NADP+ + L-Glutamate 5-semialdehyde | cytosol | 1.2.1.41 | G_PA14_12010 [FIU98_20265] | -
UNK3: 2-keto-4-methylthiobutyrate transamination | L-Glutamate + 2-keto-4-methylthiobutyrate → 2-Oxoglutarate + L-Methionine | cytosol | 2.6.1.5, 2.6.1.57, 2.6.1.- | G_PA14_14940 [FIU98_18225] | -
ABTA: 4-aminobutyrate transaminase | 2-Oxoglutarate + 4-Aminobutanoate → L-Glutamate + Succinic semialdehyde | cytosol | 2.6.1.19, 2.6.1.22 | G_PA14_03450 [FIU98_01160] | -
SSALy: Succinate-semialdehyde dehydrogenase (NADP) | H2O + NADP+ + Succinic semialdehyde → 2 H+ + NADPH + Succinate | cytosol | 1.2.1.16, 1.2.1.79, 1.2.1.20 | G_PA14_03430 [FIU98_01155] | -
PTRCTA: Putrescine Transaminase | 2-Oxoglutarate + Putrescine → L-Glutamate + 4-Aminobutanal | cytosol | 2.6.1.29, 2.6.1.82, 2.6.1.- | G_PA14_03900 [FIU98_01785] | -
ABUTD: Aminobutyraldehyde dehydrogenase | H2O + NAD+ + 4-Aminobutanal → 2 H+ + NADH + 4-Aminobutanoate | cytosol | 1.2.1.-, 1.2.1.19, 1.2.1.3, 1.2.1.54 | G_PA14_70140 [FIU98_01170] | -
SGSAD: Succinylglutamic semialdehyde dehydrogenase | H2O + NAD+ + N2-Succinyl-L-glutamate 5-semialdehyde → 2 H+ + NADH + N2-Succinyl-L-glutamate | cytosol | 1.2.1.71 | G_PA14_52670 [FIU98_08460] | -
SGDS: Succinylglutamate desuccinylase | H2O + N2-Succinyl-L-glutamate → L-Glutamate + Succinate | cytosol | 3.5.1.96 | G_PA14_52630 [FIU98_08475] | -
rxn00394: L-Arginine amidinohydrolase | H2O + L-Arginine → Ornithine + Urea | cytosol | 3.5.3.17, 3.5.3.8, 3.5.3.7 | G_PA14_46070 [FIU98_09255] or G_PA14_23170 [FIU98_09505] | -
ORNDC: Ornithine Decarboxylase | H+ + Ornithine → CO2 + Putrescine | cytosol | 4.1.1.17 | G_PA14_58630 [FIU98_04170] | -
AMPTASEPG: Aminopeptidase (pro-gly) | H2O + L-Prolinylglycine → Glycine + L-Proline | cytosol | 3.4.11.1, 3.4.11.2 | G_PA14_14470 [FIU98_18515] or G_PA14_24270 [FIU98_15865] | -
GDBTALDH: 4 Guanidinobutanoate | H2O + NAD+ + 4-Guanidinobutanal → 2 H+ + NADH + 4 Guanidinobutanoate | cytosol | 1.2.1.54, 1.2.1.- | G_PA14_70140 [FIU98_01170] | -
GUDBUTNAH: 4-Guanidinobutanoate amidinohydrolase | H2O + 4 Guanidinobutanoate → 4-Aminobutanoate + Urea | cytosol | 3.5.3.7 | G_PA14_46070 [FIU98_09255] | -
MTAP: 5  methylthioadenosine phosphorylase | Phosphate + 5-Methylthioadenosine → Adenine + 5-Methylthio-5-deoxy-D-ribose 1-phosphate | cytosol | 2.4.2.28, 2.4.2.44 | G_PA14_25210 [FIU98_07980] | -
MTRI: 5-methylthioribose-1-phosphate isomerase | 5-Methylthio-5-deoxy-D-ribose 1-phosphate ⇌ 5-Methylthio-5-deoxy-D-ribulose 1-phosphate | cytosol | 5.3.1.23 | G_PA14_23250 [FIU98_09545] | -
CBPS: Carbamoyl-phosphate synthase (glutamine-hydrolysing) | 2 ATP + H2O + Bicarbonate + L-Glutamine → 2 ADP + L-Glutamate + Phosphate + 2 H+ + Carbamoyl phosphate | cytosol | 6.3.5.5 | G_PA14_62910 [FIU98_19235] and G_PA14_62930 [FIU98_19240] | -

Genes: G_PA14_03450, G_PA14_70140, G_PA14_70280, G_PA14_68740, G_PA14_57210, G_PA14_68770, G_PA14_52720, G_PA14_08480, G_PA14_14470, G_PA14_24270, G_PA14_63990, G_PA14_41020, G_PA14_69500, G_PA14_18740, G_PA14_52690, G_PA14_52700, G_PA_s0001, G_PA14_12010, G_PA14_60420, G_PA14_46070, G_PA14_25210, G_PA14_23250, G_PA14_71180, G_PA14_18610, G_PA14_68340, G_PA14_58630, G_PA14_05150, G_PA14_03900, G_PA14_52660, G_PA14_52630, G_PA14_52670, G_PA14_03430, G_PA14_23170, G_PA14_62910, G_PA14_62930, G_PA14_14940